Leptolyngbya_sp.O-77 (paromita98/RECONSTRUCTION-OF-GENOME-SCALE-METABOLIC-MODEL): TCA cycle IV (2-oxoglutarate decarboxylase)
Organism: an organism or community that the file does not name
27 reactions and 12 genes.

1. (S)-malate:NAD+ oxidoreductase, EC 1.1.1.37
   NAD + L-Malate ⇌ H+ + NADH + Oxaloacetate  (cytosol)
   Genes: NZ_AP017367_1_4465484_4464633

2. acetyl-CoA:oxaloacetate C-acetyltransferase (thioester-hydrolysing), EC 2.3.3.3, 2.3.3.16, 2.3.3.1, 4.1.3.7
   H2O + Acetyl-CoA + Oxaloacetate → H+ + CoA + Citrate  (cytosol)
   Genes: NZ_AP017367_1_415757_414648

3. citrate hydroxymutase, EC 4.2.1.3, 4.2.1.4
   Citrate ⇌ Isocitrate  (cytosol)
   Genes: NZ_AP017367_1_398996_396423

4. Isocitrate:NADP+ oxidoreductase (decarboxylating), EC 1.1.1.42
   NADP + Isocitrate → CO2 + 2-Oxoglutarate + NADPH  (cytosol)
   Genes: NZ_AP017367_1_4127478_4126063

5. 2-Oxoglutarate carboxy-lyase, EC 4.1.1.71
   H+ + 2-Oxoglutarate → CO2 + 4-Oxobutanoate  (cytosol)
   Genes: NZ_AP017367_1_5394210_5395850

6. Succinate-semialdehyde:NADP+ oxidoreductase, EC 1.2.1.16
   H2O + NADP + 4-Oxobutanoate → 2 H+ + NADPH + Succinate  (cytosol)
   Genes: NZ_AP017367_1_1610147_1608759 or NZ_AP017367_1_3377048_3378463 or NZ_AP017367_1_3406301_3404772 or NZ_AP017367_1_834829_833447

7. fumarate reductase complex (i.e. FRD, involved in anaerobic respiration, repressed in aerobic respiration), EC 1.3.5.1
   Succinate + Ubiquinone-8 → Fumarate + Ubiquinol-8  (cytosol)
   Genes: NZ_AP017367_1_2051382_2053028

8. (S)-malate hydro-lyase (fumarate-forming), EC 4.2.1.2
   L-Malate ⇌ H2O + Fumarate  (cytosol)
   Genes: NZ_AP017367_1_2391828_2390440

9. fumarate reductase, EC 1.3.5.1
   Fumarate + Menaquinol 8 → Succinate + Menaquinone 8  (cytosol)
   Genes: NZ_AP017367_1_1812953_1811457

10. Succinic dehydrogenase, EC 1.3.5.1
   Succinate + Ubiquinone-6 → Fumarate + Ubiquinol-6  (cytosol)
   Genes: NZ_AP017367_1_2051382_2053028

11. fumarate reductase, EC 1.3.5.1
   Fumarate + 2-Demethylmenaquinol 8 → Succinate + 2-Demethylmenaquinone 8  (cytosol)
   Genes: NZ_AP017367_1_1812953_1811457

12. succinate dehydrogenase (menaquinol 7:0 proton), EC 1.3.5.1
   Fumarate [cytosol] + mql7 [extracellular space] ⇌ Succinate [cytosol] + Menaquinone 7 [extracellular space]
   Genes: NZ_AP017367_1_1812953_1811457

13. succinate dehydrogenase (methylmenaquinol 7: 0proton), EC 1.3.5.1
   Fumarate [cytosol] + methymenaquinol 7 [extracellular space] → Succinate [cytosol] + methylmenaquinone 7 [extracellular space]
   Genes: NZ_AP017367_1_1812953_1811457

14. menaquinone biosynthesis protein-related, EC 4.1.1.71
   H+ + 2-Oxoglutarate + Isochorismate → CO2 + Pyruvate + SHCHC  (cytosol)
   Genes: NZ_AP017367_1_5394210_5395850

15. Isocitrate:NADP+ oxidoreductase (decarboxylating), EC 1.1.1.42
   NADP + Isocitrate ⇌ H+ + NADPH + Oxalosuccinate  (cytosol)
   Genes: NZ_AP017367_1_4127478_4126063

16. oxalosuccinate carboxy-lyase (2-oxoglutarate-forming), EC 1.1.1.42
   H+ + Oxalosuccinate → CO2 + 2-Oxoglutarate  (cytosol)
   Genes: NZ_AP017367_1_4127478_4126063

17. Isocitrate:NADP+ oxidoreductase, EC 1.1.1.42
   NADP + D-threo-Isocitric acid ⇌ H+ + NADPH + Oxalosuccinate  (cytosol)
   Genes: NZ_AP017367_1_4127478_4126063

18. Isocitrate:NADP+ oxidoreductase, EC 1.1.1.42
   NADP + D-erythro-Isocitric acid ⇌ H+ + NADPH + Oxalosuccinate  (cytosol)
   Genes: NZ_AP017367_1_4127478_4126063

19. isocitrate hydro-lyase (cis-aconitate-forming), EC 4.2.1.3, 4.2.1.4
   Isocitrate ⇌ H2O + cis-Aconitate  (cytosol)
   Genes: NZ_AP017367_1_398996_396423

20. citrate hydro-lyase (cis-aconitate-forming), EC 4.2.1.3, 4.2.1.4
   Citrate ⇌ H2O + cis-Aconitate  (cytosol)
   Genes: NZ_AP017367_1_398996_396423

21. isocitrate hydro-lyase (cis-aconitate-forming), EC 4.2.1.3, 4.2.1.4
   D-threo-Isocitric acid ⇌ H2O + cis-Aconitate  (cytosol)
   Genes: NZ_AP017367_1_398996_396423

22. isocitrate hydro-lyase (cis-aconitate-forming), EC 4.2.1.3, 4.2.1.4
   D-erythro-Isocitric acid ⇌ H2O + cis-Aconitate  (cytosol)
   Genes: NZ_AP017367_1_398996_396423

23. citrate hydroxymutase, EC 4.2.1.3, 4.2.1.4
   Citrate ⇌ D-threo-Isocitric acid  (cytosol)
   Genes: NZ_AP017367_1_398996_396423

24. Isocitrate:NADP+ oxidoreductase (decarboxylating), EC 1.1.1.42
   NADP + D-threo-Isocitric acid → CO2 + 2-Oxoglutarate + NADPH  (cytosol)
   Genes: NZ_AP017367_1_4127478_4126063

25. citrate hydroxymutase, EC 4.2.1.3, 4.2.1.4
   Citrate ⇌ D-erythro-Isocitric acid  (cytosol)
   Genes: NZ_AP017367_1_398996_396423

26. Isocitrate:NADP+ oxidoreductase (decarboxylating), EC 1.1.1.42
   NADP + D-erythro-Isocitric acid → CO2 + 2-Oxoglutarate + NADPH  (cytosol)
   Genes: NZ_AP017367_1_4127478_4126063

27. alpha-ketoglutarate decarboxylase, EC 4.1.1.71
   CO2 + Succinatesemialdehyde-thiamindiphosphateanion → H+ + TPP + 2-Oxoglutarate  (cytosol)
   Genes: NZ_AP017367_1_5394210_5395850